Manihot_esculenta_SEED_model (dengxiao01/model_contorl): itaconate biosynthesis I
Organism: Manihot esculenta
3 reactions.
The model file names no subsystems; reactions are grouped by the subsystem or pathway that their identifiers have in BiGG, VMH, KEGG or MetaCyc, so a group may be only a fragment of its pathway.

reaction | equation | compartment | EC | gene rule | PMID
rxn30639_d0: CisAconEquiv | cis-Aconitate [stroma_0] <-> cis-Aconitate [cytosol_0] | several | - | unknown gene | -
rxn30639_m0: CisAconEquiv | cis-Aconitate [mitochondria_0] <-> cis-Aconitate [cytosol_0] | several | - | unknown gene | -
rxn30639_x0: CisAconEquiv | cis-Aconitate [peroxisome_0] <-> cis-Aconitate [cytosol_0] | several | - | unknown gene | -